A KEGG organism pathway
Organism: Staphylococcus xylosus C2a (Prokaryotes > Bacteria > Bacilli > Staphylococcus)
Projected from a reference pathway through KEGG orthologs, so not all of it need apply to this organism.

Reactions:
  L-Methionine => S-Adenosyl-L-methionine. Orthophosphate + Diphosphate + S-Adenosyl-L-methionine <=> ATP + L-Methionine + H2O (R00177, EC 2.5.1.6). Catalysed by S-adenosylmethionine synthetase: metK (SXYL_01084).
  3-Dehydroshikimate => 3,5-Dehydroshikimate. 3-Dehydroshikimate + NADP+ <=> 3,5-Dehydroshikimate + NADPH + H+ (R12885, EC 1.1.1.25). Catalysed by shikimate dehydrogenase: aroE (SXYL_01261).

Name of this pathway: Biosynthesis of various plant secondary metabolites - Staphylococcus xylosus C2a
KEGG pathway sxo00999
Class: Metabolism > Biosynthesis of other secondary metabolites
